AGORA 1.03 Blautia producta DSM 2950: Unassigned
Organism: Blautia producta DSM 2950
5 reactions and 8 genes.

1. Oxaloacetate Decarboxylase (OAADC), EC 1.1.1.38, 1.1.1.40, 4.1.1.3
   H+ + Oxaloacetate => CO2 + pyruvate  (cytosol)
   Genes: (g.29565.CDS.4265 or g.29565.CDS.3439 or g.29565.CDS.4729) or (g.29565.CDS.3360 or g.29565.CDS.4284)

2. D-Glyceraldehyde:NAD+ Oxidoreductase Ec:1.2.1.3 (r0392)
   D-Glyceraldehyde + H2O + NAD+ <=> D-glycerate + 2 H+ + NADH  (cytosol)
   Genes: g.29565.CDS.1960

3. ATP:(R)-Glycerate 3-Phosphotransferase Ec:2.7.1.31 (r0339)
   ATP + D-glycerate => 3-Phospho-D-glycerate + ADP + H+  (cytosol)
   Genes: g.29565.CDS.5590

4. Isocitrate:NADP+ Oxidoreductase (Decarboxylating) Ec:1.1.1.42 (r0422)
   Isocitrate + NADP+ <=> oxalatosuccinate(3-) + H+ + NADPH  (cytosol)
   Genes: g.29565.CDS.2142

5. Oxalosuccinate:NADP+ Oxidoreductase (Decarboxylating) Ec:1.1.1.42 (r0082)
   oxalatosuccinate(3-) + H+ => 2-Oxoglutarate + CO2  (cytosol)
   Genes: g.29565.CDS.2142

Genes: g.29565.CDS.4265, g.29565.CDS.3439, g.29565.CDS.4729, g.29565.CDS.3360, g.29565.CDS.4284, g.29565.CDS.2142, g.29565.CDS.5590, g.29565.CDS.1960